119856.8 (emmamglass/Bacterial_Pathogens_GENRE_Database): Galactose metabolism
Organism: Francisella tularensis subsp. tularensis
7 reactions and 10 genes.
The model file names no subsystems; reactions are grouped by the subsystem or pathway that their identifiers have in BiGG, VMH, KEGG or MetaCyc, so a group may be only a fragment of its pathway.
Identifiers like ftd:AS84_657 are KEGG genes, often of other species, which seem to stand in for this genome's matching genes.

reaction | equation | compartment | EC | gene rule | PMID
rxn33560_c: Stachyose Fructohydrolase | Stachyose + H2O ⇌ Manninotriose + D-Fructose | cytosol | 3.2.1.26 | ftd:AS84_657 | -
rxn33488_c: Sucrose Alpha-Glucohydrolase | H2O + Sucrose ⇌ D-Fructose + ALPHA-D-GLUCOSE | cytosol | 3.2.1.10, 3.2.1.20, 3.2.1.26 | ftd:AS84_657 | -
rxn31954_c: Raffinose Fructohydrolase | Melitose + H2O ⇌ Melibiose + D-Fructose | cytosol | 3.2.1.26 | ftd:AS84_657 | -
rxn07043_c: Galactan Galactohydrolase | H2O → beta D-Galactose | cytosol | 3.2.1.145, 3.2.1.23 | bsca:BBSC_0689 or ftw:FTW_1645 | -
rxn38829_c: 4-epimerase | UDP-glucose ⇌ UDP-galactose | cytosol | 5.1.3.2 | ftu:FTT_1462c or trl:A3L10_08850 or fty:CH70_706 or fty:CH70_711 or nmr:Nmar_0168 | -
rxn00701_c: UDPglucose:alpha-D-galactose-1-phosphate uridylyltransferase | D-Galactose 1-phosphate + UDP-glucose ⇌ UDP-galactose + Glucose-1-phosphate | cytosol | 2.7.7.12 | ftd:AS84_1856 | -
rxn34770_c: ATP:D-galactose 1-phosphotransferase | Galactose + ATP ⇌ ADP + H+ + D-Galactose 1-phosphate | cytosol | 2.7.1.6 | ftd:AS84_1858 | -

Genes: ftd:AS84_657, ftd:AS84_1856, bsca:BBSC_0689, ftw:FTW_1645, ftu:FTT_1462c, trl:A3L10_08850, fty:CH70_706, fty:CH70_711, nmr:Nmar_0168, ftd:AS84_1858